Tyrosine metabolism in Salmonella enterica subsp enterica serovar Agona str 70 E 05
Subsystem of AGORA2 Salmonella enterica subsp enterica serovar Agona str 70 E 05, a genome-scale metabolic model of Salmonella enterica subsp enterica serovar Agona str 70 E 05, version 2.01. It holds 20 reactions and 30 genes.

1. 3, 4-Dihydroxyphenylethyleneglycol:NAD+ Oxidoreductase (34DHOXPEGOX), EC 1.1.1.1
   3,4-Dihydroxymandelaldehyde + proton + Nicotinamide adenine dinucleotide - reduced ⇌ 3,4-Dihydroxyphenylethyleneglycol + Nicotinamide adenine dinucleotide  (cytosol)
   Genes: SA70_RS11155 or SA70_RS12100 or SA70_RS21595 or WP_000864936.1 or WP_000152567.1
   Rhea 31150; KEGG R04880; MetaNetX MNXR94833

2. 3-Hydroxyphenylacetate,NADH:oxygen oxidoreductase (3-hydroxylating) (3HPHACOX), EC 1.14.13.3
   3-Hydroxyphenylacetate + proton + Nicotinamide adenine dinucleotide - reduced + O2 → (3,4-dihydroxyphenyl)acetate + Water + Nicotinamide adenine dinucleotide  (cytosol)
   Genes: SA70_RS14115
   MetaNetX MNXR15304

3. 3,4-dihydroxyphenylacetate 2,3-dioxygenase (DHPDO), EC 1.13.11.15
   (3,4-dihydroxyphenyl)acetate + O2 → 5-Carboxymethyl-2-hydroxymuconate semialdehyde + proton  (cytosol)
   Genes: (WP_000516978.1 or SA70_RS14135) or (WP_000516978.1 or SA70_RS14135)
   MetaNetX MNXR56777

4. 4 carboxy 2 hydroxymuconate 6 semialdehyde dehydrogenase (4C2HM6SADH), EC 1.1.1.312
   5-Carboxymethyl-2-hydroxymuconate semialdehyde + Water + Nicotinamide adenine dinucleotide → 5-Carboxymethyl-2-hydroxymuconate + 2 proton + Nicotinamide adenine dinucleotide - reduced  (cytosol)
   Genes: WP_000723524.1 or SA70_RS14130
   MetaNetX MNXR56603

5. 5 carboxymethyl 2 hydroxymuconate delta isomerase (5CM2HMUDI), EC 5.3.3.10
   5-Carboxymethyl-2-hydroxymuconate ⇌ 5-Carboxy-2-oxohept-3-enedioate  (cytosol)
   Genes: SA70_RS14140
   MetaNetX MNXR81415

6. 5 carboxy 2 oxohept 3 enedioate decarboxylation (5C2O3EDDC), EC 4.1.1.68
   5-Carboxy-2-oxohept-3-enedioate + proton → 2-Hydroxyhepta-2-4-dienedioate + Carbon dioxide  (cytosol)
   Genes: SA70_RS14125
   MetaNetX MNXR85217

7. 2-hydroxyhepta-2,4-diene-1,7-dioate isomerase (HHDDI), EC 4.1.1.68
   2-Hydroxyhepta-2-4-dienedioate ⇌ 2-Oxohept-3-ene-1,7-dioate  (cytosol)
   Genes: WP_000679210.1 or SA70_RS14125
   MetaNetX MNXR85184

8. 2-oxo-hept-3-ene-1,7-dioate hydratase (OHEDH), EC 4.2.1.-
   2-Oxohept-3-ene-1,7-dioate + Water → 2,4-Dihydroxyhept-2-enedioate  (cytosol)
   Genes: SA70_RS14145 or WP_000884794.1
   MetaNetX MNXR83522

9. 2,4-dihydroxyhept-2-ene-1,7-dioic acid aldolase (DHEDAA), EC 4.1.2.52
   2,4-Dihydroxyhept-2-enedioate → Pyruvate + Succinic semialdehyde  (cytosol)
   Genes: SA70_RS14150
   MetaNetX MNXR59271

10. Gentisate:oxygen 1,2-oxidoreductase (decyclizing) (GNSTOR)
   2,5-dihydroxybenzoate + O2 ⇌ proton + Maleylpyruvate  (cytosol)
   Genes: WP_001289857.1 or SA70_RS17030

11. 3-Maleylpyruvate cis-trans-isomerase (MPTI)
   Maleylpyruvate ⇌ 3-Fumarylpyruvate  (cytosol)
   Genes: WP_000969432.1_B or WP_000969432.1_A or WP_000861341.1

12. Arogenate dehydrogenase (NAD+) (L_AROND), EC 1.3.1.43
   L-Arogenate + Nicotinamide adenine dinucleotide ⇌ Carbon dioxide + Nicotinamide adenine dinucleotide - reduced + L-tyrosine  (cytosol)
   Genes: 1265672.3.83_10_23.peg
   MetaNetX MNXR7251

13. 2-iminoacetate synthase (2IMZS)
   S-Adenosyl-L-methionine + Nicotinamide adenine dinucleotide phosphate - reduced + L-tyrosine ⇌ 5-Deoxyadenosine + proton + Iminoglycine + L-methionine + Nicotinamide adenine dinucleotide phosphate + p-Cresol  (cytosol)
   Genes: 1265672.3.4712.peg

14. Tyrosine Transaminase (TYRTA), EC 2.6.1.1, 2.6.1.5, 2.6.1.57, 2.6.1.9
   2-Oxoglutarate + L-tyrosine ⇌ 3-(4-hydroxyphenyl)pyruvate + L-glutamate  (cytosol)
   Genes: 1265672.3.2659_16.peg or 1265672.3.2854_21.peg or 1265672.3.3395_20.peg
   KEGG R00734; MetaNetX MNXR105000

15. 4-Hydroxyphenylpyruvate:oxygen oxidoreductase (decarboxylating) (34HPPORdc)
   2 3-(4-hydroxyphenyl)pyruvate + O2 → 2 4-hydroxyphenylacetate + 2 Carbon dioxide  (cytosol)
   Genes: WP_000815324.1

16. 4-hydroxyphenylacetate,nadh[c]:oxygen oxidoreductase (3-hydroxylating) (4HP34DHPD), EC 1.14.13.3
   4-hydroxyphenylacetate + proton + Nicotinamide adenine dinucleotide - reduced + O2 → (3,4-dihydroxyphenyl)acetate + Water + Nicotinamide adenine dinucleotide  (cytosol)
   Genes: SA70_RS14115
   MetaNetX MNXR72011

17. prephenate dehydrogenase (PPND), EC 1.3.1.12
   Nicotinamide adenine dinucleotide + Prephenate → 3-(4-hydroxyphenyl)pyruvate + Carbon dioxide + Nicotinamide adenine dinucleotide - reduced  (cytosol)
   Genes: 1265672.3.83_10_23.peg
   MetaNetX MNXR4402

18. PrephenateNADP+ oxidoreductase(decarboxylating) (PPND2), EC 1.3.1.13
   Nicotinamide adenine dinucleotide phosphate + Prephenate → 3-(4-hydroxyphenyl)pyruvate + Carbon dioxide + Nicotinamide adenine dinucleotide phosphate - reduced  (cytosol)
   Genes: SA70_RS00390
   MetaNetX MNXR4403

19. ATP:[protein]-L-tyrosine O-phosphotransferase (receptor-type) (PTPT)
   ATP + proton + Protein tyrosine ⇌ Protein Tyrosine Phosphate + ADP  (cytosol)
   Genes: WP_001145339.1

20. Catechol O-Methyltransferase (RE2124C), EC 2.1.1.6
   S-Adenosyl-L-methionine + Tyramine → N-methyltyraminium + S-Adenosyl-L-homocysteine + proton  (cytosol)
   Genes: SA70_RS16230
   MetaNetX MNXR7608